Organism: Homo sapiens
Category: Metabolic

Summary
A triglyceride (TG, triacylglycerol, TAG, or triacylglyceride) is an ester derived from glycerol and three fatty acids. Triglycerides are the main constituents of body fat in humans and other animals, as well as vegetable fat. They are also present in the blood to enable the bidirectional transference of adipose fat and blood glucose from the liver, and are a major component of human skin oils. (Wikipedia) De novo biosynthesis of triglycerides is also known as the phosphatidic acid pathway, and it is mainly associated with the liver and adipose tissue. All membrane-localized enzymes are coloured dark green in the image. First, dihydroxyacetone phosphate (or glycerone phosphate) from glycolysis is used by the cytosolic enzyme glycerol-3-phosphate dehydrogenase [NAD(+)] to synthesize sn-glycerol 3-phosphate. Second, the mitochondrial outer membrane enzyme glycerol-3-phosphate acyltransferase esterifies an acyl-group to the sn-1 position of sn-glycerol 3-phosphate to form 1-acyl-sn-glycerol 3-phosphate (lysophosphatidic acid or LPA). The next three steps are localized to the endoplasmic reticulum membrane. The enzyme 1-acyl-sn-glycerol-3-phosphate acyltransferase converts LPA into phosphatidic acid (1,2-diacyl-sn-glycerol 3-phosphate) by esterifying an acyl-group to the sn-2 position of the glycerol backbone. Next, magnesium-dependent phosphatidate phosphatase catalyzes the conversion of phosphatidic acid into diacylglycerol. Last, the enzyme diacylglycerol O-acyltransferase synthesizes triacylglycerol from diacylglycerol and a fatty acyl-CoA.

Proteins
Glycerol-3-phosphate acyltransferase 1, mitochondrial (GPAM, Q9HCL2); Glycerol-3-phosphate dehydrogenase [NAD(+)], cytoplasmic (GPD1, P21695); 1-acyl-sn-glycerol-3-phosphate acyltransferase alpha (AGPAT1, Q99943); Diacylglycerol O-acyltransferase 1 (DGAT1, O75907); Phosphatidate phosphatase LPIN1 (LPIN1, Q14693)

Metabolites
Coenzyme A; DG(18:1(11Z)/22:0/0:0); Dihydroxyacetone phosphate; Docosanoyl-CoA; Glycerol 3-phosphate; Hydrogen Ion; LPA(18:1(11Z)/0:0); NAD; NADH; Nervonoyl-CoA; PA(18:1(11Z)/22:0); Phosphate; TG(18:1(11Z)/22:0/24:1(15Z)); Water; cis-Vaccenoyl-CoA

Reactions and transport
1. NADH + Dihydroxyacetone phosphate + Hydrogen Ion => NAD + Glycerol 3-phosphate; catalysed by Glycerol-3-phosphate dehydrogenase [NAD(+)], cytoplasmic (GPD1)
2. Glycerol 3-phosphate + cis-Vaccenoyl-CoA => Coenzyme A + LPA(18:1(11Z)/0:0); catalysed by Glycerol-3-phosphate acyltransferase 1, mitochondrial (GPAM)
3. Docosanoyl-CoA + LPA(18:1(11Z)/0:0) => Coenzyme A + PA(18:1(11Z)/22:0); catalysed by 1-acyl-sn-glycerol-3-phosphate acyltransferase alpha (AGPAT1)
4. PA(18:1(11Z)/22:0) + Water => DG(18:1(11Z)/22:0/0:0) + Phosphate; catalysed by Phosphatidate phosphatase LPIN1 (LPIN1)
5. Nervonoyl-CoA + DG(18:1(11Z)/22:0/0:0) => Coenzyme A + TG(18:1(11Z)/22:0/24:1(15Z)); catalysed by Diacylglycerol O-acyltransferase 1 (DGAT1)

Linked pathways
Glycolysis via Dihydroxyacetone phosphate

References
PMID 18238778, PMID 21873652, PMID 16214399, PMID 8944226, PMID 24549054, PMID 7772607, PMID 14702039, PMID 17974005

Pathway: De Novo Triacylglycerol Biosynthesis TG(18:1(11Z)/22:0/24:1(15Z)) (SMP0021749, PW022624)